A KEGG organism pathway
Organism: Proteus sp. NMG38-2 (Prokaryotes > Bacteria > Enterobacteria > Proteus)
Derived from the reference map by orthology, which does not show that the pathway is active here.
Only part of this genome's gene assignments is listed here.

Reactions
- 3-[(3aS,4S,5R,7aS)-5-Hydroxy-7a-methyl-1-oxooctahydro-1H-inden-4-yl]-3-oxopropanoyl-CoA => Acetyl-CoA + (3aS,4S,5R,7aS)-5-Hydroxy-7a-methyl-1-oxooctahydro-1H-indene-4-carboxyl-CoA. 3-[(3aS,4S,5R,7aS)-5-Hydroxy-7a-methyl-1-oxooctahydro-1H-inden-4-yl]-3-oxopropanoyl-CoA + CoA <=> (3aS,4S,5R,7aS)-5-Hydroxy-7a-methyl-1-oxooctahydro-1H-indene-4-carboxyl-CoA + Acetyl-CoA (R13479, EC 2.3.1.16). Catalysed by acetyl-CoA acyltransferase: fadA (LG402_02145), fadI (LG402_13505).
- 9-Carboxy-6-methyl-3,7-dioxononanoyl-CoA => Acetyl-CoA + 7-Carboxy-4-methyl-5-oxoheptanoyl-CoA. 9-Carboxy-6-methyl-3,7-dioxononanoyl-CoA + CoA <=> 7-Carboxy-4-methyl-5-oxoheptanoyl-CoA + Acetyl-CoA (R13483, EC 2.3.1.16). Catalysed by acetyl-CoA acyltransferase: fadA, fadI.
- 3,24-Dioxocholest-4-en-26-oyl-CoA => Propanoyl-CoA + 3-Oxochol-4-en-24-oyl-CoA. 3,24-Dioxocholest-4-en-26-oyl-CoA + CoA <=> 3-Oxochol-4-en-24-oyl-CoA + Propanoyl-CoA (R13467, EC 2.3.1.16). Catalysed by acetyl-CoA acyltransferase: fadA, fadI.
- 3,22-Dioxochol-4-en-24-oyl-CoA => Acetyl-CoA + 3-Oxopregnene-20-carboxyl-CoA. 3,22-Dioxochol-4-en-24-oyl-CoA + CoA <=> 3-Oxopregnene-20-carboxyl-CoA + Acetyl-CoA (R13471, EC 2.3.1.16). Catalysed by acetyl-CoA acyltransferase: fadA, fadI.

The pathway described above: Steroid degradation - Proteus sp. NMG38-2
KEGG pathway pron00984
Class: Metabolism > Xenobiotics biodegradation and metabolism
